Pathway: Biosynthesis of secondary metabolites - Mycobacterium gallinarum (part 2 of 3)
KEGG pathway mgau01110
Organism: Mycobacterium gallinarum (Prokaryotes > Bacteria > Actinomycetota > Mycobacterium)
Genes are placed on KEGG's reference pathway by orthology. The organism may not use every step.

## Trehalose biosynthesis, D-glucose-1P => trehalose (module M00565, partly present)
4) Starch <=> Maltodextrin. Starch + n H2O <=> (n+1) Maltodextrin (R11261, EC 3.2.1.68). Catalysed by isoamylase: glgX_1 (MGALJ_12920), glgX_2 (MGALJ_44180).
5) Maltodextrin <=> 1-alpha-D-[(1->4)-alpha-D-Glucosyl](n-1)-alpha-D-glucopyranoside (R01824, EC 5.4.99.15). Catalysed by (1->4)-alpha-D-glucan 1-alpha-D-glucosylmutase: treY (MGALJ_12910).
6) 1-alpha-D-[(1->4)-alpha-D-Glucosyl](n-1)-alpha-D-glucopyranoside <=> alpha,alpha-Trehalose. 1-alpha-D-[(1->4)-alpha-D-Glucosyl](n-1)-alpha-D-glucopyranoside + H2O <=> alpha,alpha-Trehalose + Maltodextrin (R11256, EC 3.2.1.141). Catalysed by maltooligosyltrehalose trehalohydrolase: treZ (MGALJ_12900).

## Phenylalanine biosynthesis, chorismate => phenylpyruvate => phenylalanine (module M00024, partly present)
1) Chorismate <=> Prephenate (R01715, EC 5.4.99.5). Catalysed by chorismate mutase: MGALJ_34110, MGALJ_34170.
2) Prephenate <=> Phenylpyruvate. Prephenate <=> Phenylpyruvate + H2O + CO2 (R01373, EC 4.2.1.51). Catalysed by prephenate dehydratase: pheA (MGALJ_45090).
3) Phenylpyruvate <=> L-Phenylalanine. L-Phenylalanine + 2-Oxoglutarate <=> Phenylpyruvate + L-Glutamate (R00694, EC 2.6.1.9). Catalysed by histidinol-phosphate aminotransferase: hisC, MGALJ_21160, pat, MGALJ_55420.

## Zeaxanthin biosynthesis, lycopene => beta-carotene => zeaxanthin (module M01045, partly present)
1) Lycopene <=> gamma-Carotene (R05341, EC 5.5.1.19). Catalysed by lycopene beta-cyclase: lcyB (MGALJ_42150).
2) gamma-Carotene <=> beta-Carotene (R03824, EC 5.5.1.19). Catalysed by lycopene beta-cyclase: lcyB.
3) beta-Carotene <=> beta-Cryptoxanthin. Reaction R07558. No gene is listed for this step.
4) beta-Cryptoxanthin <=> Zeaxanthin. Reaction R07559. No gene is listed for this step.

## Further reactions
  Obtusifoliol <=> 4alpha-Methyl-5alpha-ergosta-8,14,24(28)-trien-3beta-ol. Obtusifoliol + 3 [Reduced NADPH---hemoprotein reductase] + 3 Oxygen <=> 4alpha-Methyl-5alpha-ergosta-8,14,24(28)-trien-3beta-ol + Formate + 3 [Oxidized NADPH---hemoprotein reductase] + 4 H2O (R05731, EC 1.14.14.154). Catalysed by sterol 14alpha-demethylase: MGALJ_37100.
  Lanosterol <=> 4,4-Dimethyl-5alpha-cholesta-8,14,24-trien-3beta-ol. Lanosterol + 3 [Reduced NADPH---hemoprotein reductase] + 3 Oxygen <=> 4,4-Dimethyl-5alpha-cholesta-8,14,24-trien-3beta-ol + Formate + 3 [Oxidized NADPH---hemoprotein reductase] + 4 H2O (R05640, EC 1.14.14.154). Catalysed by sterol 14alpha-demethylase: MGALJ_37100.
  OPC8-CoA <=> trans-2-Enoyl-OPC8-CoA. OPC8-CoA + FAD <=> trans-2-Enoyl-OPC8-CoA + FADH2 (R07888, EC 1.3.3.6). Catalysed by acyl-CoA oxidase: MGALJ_21910.
  3-Oxo-OPC8-CoA <=> OPC6-CoA. OPC6-CoA + Acetyl-CoA <=> CoA + 3-Oxo-OPC8-CoA (R07891, EC 2.3.1.16). Catalysed by acetyl-CoA acyltransferase: fadA5 (MGALJ_38190), fadA6 (MGALJ_38330), MGALJ_11020, MGALJ_25880, MGALJ_29580, ltp1_1 (MGALJ_31800), ltp1_2 (MGALJ_33690).
  OPC6-CoA <=> trans-2-Enoyl-OPC6-CoA. OPC6-CoA + FAD <=> trans-2-Enoyl-OPC6-CoA + FADH2 (R07892, EC 1.3.3.6). Catalysed by acyl-CoA oxidase: MGALJ_21910.
  3-Oxo-OPC6-CoA <=> OPC4-CoA. OPC4-CoA + Acetyl-CoA <=> CoA + 3-Oxo-OPC6-CoA (R07895, EC 2.3.1.16). Catalysed by acetyl-CoA acyltransferase: fadA5, fadA6, MGALJ_11020, MGALJ_25880, MGALJ_29580, ltp1_1, ltp1_2.
  OPC4-CoA <=> trans-2-Enoyl-OPC4-CoA. OPC4-CoA + FAD <=> trans-2-Enoyl-OPC4-CoA + FADH2 (R07896, EC 1.3.3.6). Catalysed by acyl-CoA oxidase: MGALJ_21910.
  3-Oxo-OPC4-CoA <=> (+)-7-Isojasmonic acid CoA. (+)-7-Isojasmonic acid CoA + Acetyl-CoA <=> CoA + 3-Oxo-OPC4-CoA (R07899, EC 2.3.1.16). Catalysed by acetyl-CoA acyltransferase: fadA5, fadA6, MGALJ_11020, MGALJ_25880, MGALJ_29580, ltp1_1, ltp1_2.
  Acetyl-CoA <=> Acetoacetyl-CoA. 2 Acetyl-CoA <=> CoA + Acetoacetyl-CoA (R00238, EC 2.3.1.16, 2.3.1.9). Catalysed by acetyl-CoA C-acetyltransferase: MGALJ_01020, MGALJ_04200, MGALJ_04320, MGALJ_13490, MGALJ_16910, MGALJ_27010, MGALJ_29880, MGALJ_30210, MGALJ_31620, MGALJ_34050, MGALJ_34650, MGALJ_35900, MGALJ_37830, fadA5, fadA6, MGALJ_47390; acetyl-CoA acyltransferase: fadA5, fadA6, MGALJ_11020, MGALJ_25880, MGALJ_29580, ltp1_1, ltp1_2.
  2-Phosphoglycolate <=> Glycolate. 2-Phosphoglycolate + H2O <=> Glycolate + Orthophosphate (R01334, EC 3.1.3.18). Catalysed by phosphoglycolate phosphatase: MGALJ_21170.
  Glycolate + Oxygen <=> Glyoxylate + Hydrogen peroxide (R00475, EC 1.1.3.15). Catalysed by glycolate dehydrogenase FAD-linked subunit: MGALJ_28120.
  Hydrogen peroxide <=> Oxygen. 2 Hydrogen peroxide <=> Oxygen + 2 H2O (R00009, EC 1.11.1.6). Catalysed by catalase: MGALJ_40240, MGALJ_42770.
  Glycine <=> L-Serine. 5,10-Methylenetetrahydrofolate + Glycine + H2O <=> Tetrahydrofolate + L-Serine (R00945, EC 2.1.2.1). Catalysed by glycine hydroxymethyltransferase: glyA (MGALJ_31380).
  Glycine <=> Ammonia. Glycine + Tetrahydrofolate + NAD+ <=> 5,10-Methylenetetrahydrofolate + Ammonia + CO2 + NADH + H+ (R01221, EC 1.4.1.27). Catalysed by glycine cleavage system P protein (glycine dehydrogenase): gcvP (MGALJ_17270); dihydrolipoyl dehydrogenase: lpdA (MGALJ_50470); glycine cleavage system T protein (aminomethyltransferase): gcvT (MGALJ_20760); glycine cleavage system H protein: gcvH (MGALJ_17330).
  2-Methoxy-6-all-trans-polyprenyl-1,4-benzoquinol <=> 5-Methoxy-2-methyl-3-(all-trans-polyprenyl)benzene-1,4-diol. S-Adenosyl-L-methionine + 2-Methoxy-6-all-trans-polyprenyl-1,4-benzoquinol <=> S-Adenosyl-L-homocysteine + 5-Methoxy-2-methyl-3-(all-trans-polyprenyl)benzene-1,4-diol (R09737, EC 2.1.1.201). Catalysed by demethylmenaquinone methyltransferase / 2-methoxy-6-polyprenyl-1,4-benzoquinol methylase: menG.
  D-Fructose 6-phosphate <=> D-Mannose 6-phosphate. D-Mannose 6-phosphate <=> D-Fructose 6-phosphate (R00772, EC 5.3.1.8). Catalysed by mannose-6-phosphate isomerase: manA (MGALJ_57820).
  D-Mannose 6-phosphate <=> D-Mannose 1-phosphate (R01818, EC 5.4.2.8). Catalysed by phosphomannomutase: MGALJ_57130, manB (MGALJ_57800).
  D-Mannose 1-phosphate <=> GDP-mannose. GTP + D-Mannose 1-phosphate <=> Diphosphate + GDP-mannose (R00885, EC 2.7.7.13). Catalysed by mannose-1-phosphate guanylyltransferase: MGALJ_57730.
  Anthraniloyl-CoA <=> 2-Methylquinolin-4-ol. Anthraniloyl-CoA + 2 Malonyl-CoA <=> 2-Methylquinolin-4-ol + 3 CO2 + 3 CoA (R12049, EC 2.3.1.-). Catalysed by acyl carrier protein: MGALJ_01430, MGALJ_03660, acpM (MGALJ_21300).
  Indoleglycerol phosphate <=> Indole. Indoleglycerol phosphate <=> Indole + D-Glyceraldehyde 3-phosphate (R02340, EC 4.2.1.20). Catalysed by tryptophan synthase alpha chain: trpA; tryptophan synthase beta chain: trpB.
  L-Methionine <=> S-Adenosyl-L-methionine. Orthophosphate + Diphosphate + S-Adenosyl-L-methionine <=> ATP + L-Methionine + H2O (R00177, EC 2.5.1.6). Catalysed by S-adenosylmethionine synthetase: metK (MGALJ_11680).
  L-Tryptophan <=> Tryptamine. L-Tryptophan <=> Tryptamine + CO2 (R00685, EC 4.1.1.105, 4.1.1.28). Catalysed by aromatic-L-amino-acid/L-tryptophan decarboxylase: MGALJ_15870.
  delta-Carotene <=> alpha-Carotene (R06962, EC 5.5.1.19). Catalysed by lycopene beta-cyclase: lcyB.
  Malonyl-CoA <=> 6-Methylsalicylate. Acetyl-CoA + 3 Malonyl-CoA + NADPH + H+ <=> 6-Methylsalicylate + 4 CoA + 3 CO2 + NADP+ + H2O (R07253, EC 2.3.1.165). Catalysed by 6-methylsalicylic acid synthase: ppsA_2 (MGALJ_22330).
  Fe-coproporphyrin III <=> Heme. Fe-coproporphyrin III + 2 Hydrogen peroxide <=> Heme + 2 CO2 + 4 H2O (R11522, EC 1.3.98.5). Catalysed by hydrogen peroxide-dependent heme synthase: MGALJ_09480.
  L-Arogenate <=> L-Phenylalanine. L-Arogenate <=> L-Phenylalanine + H2O + CO2 (R00691, EC 4.2.1.51). Catalysed by prephenate dehydratase: pheA.
  O-Acetyl-L-serine + Hydrogen sulfide <=> L-Cysteine. O-Acetyl-L-serine + Hydrogen sulfide <=> L-Cysteine + Acetate (R00897, EC 2.5.1.47). Catalysed by cysteine synthase: MGALJ_39900.
  3-Dehydroshikimate <=> 3,4-Dihydroxybenzoate. 3-Dehydroshikimate <=> 3,4-Dihydroxybenzoate + H2O (R01627, EC 4.2.1.118). Catalysed by 3-dehydroshikimate dehydratase: MGALJ_11360.
  Lanosterol <=> 4,4-Dimethyl-5alpha-cholesta-8,14,24-trien-3beta-ol. Lanosterol + 6 Reduced ferredoxin + 6 H+ + 3 Oxygen <=> 4,4-Dimethyl-5alpha-cholesta-8,14,24-trien-3beta-ol + Formate + 6 Oxidized ferredoxin + 4 H2O (R12323, EC 1.14.15.36). Catalysed by sterol 14alpha-demethylase: MGALJ_37100.
  Acyl-carrier protein + Malonyl-CoA <=> Malonyl-[acyl-carrier protein]. Malonyl-CoA + Acyl-carrier protein <=> CoA + Malonyl-[acyl-carrier protein] (R01626, EC 2.3.1.39). Catalysed by [acyl-carrier-protein] S-malonyltransferase: fabD (MGALJ_21290), fabD2 (MGALJ_54270).
  Links Long-chain acyl-[acyl-carrier protein] + Malonyl-[acyl-carrier protein] and Acyl-carrier protein + Long-chain 3-oxoacyl-[acyl-carrier protein]. Long-chain acyl-[acyl-carrier protein] + Malonyl-[acyl-carrier protein] <=> Long-chain 3-oxoacyl-[acyl-carrier protein] + CO2 + Acyl-carrier protein (R13258, EC 2.3.1.293). Catalysed by meromycolic acid 3-oxoacyl-[acyl-carrier protein] synthase I: MGALJ_21310.
  Links Very-long-chain acyl-[acyl-carrier protein] + Malonyl-[acyl-carrier protein] and Acyl-carrier protein + Very-long-chain 3-oxoacyl-[acyl-carrier protein]. Very-long-chain acyl-[acyl-carrier protein] + Malonyl-[acyl-carrier protein] <=> Very-long-chain 3-oxoacyl-[acyl-carrier protein] + CO2 + Acyl-carrier protein (R13262, EC 2.3.1.293). Catalysed by meromycolic acid 3-oxoacyl-[acyl-carrier protein] synthase I: MGALJ_21310.
  Ultra-long-chain mono-unsaturated acyl-[acyl-carrier protein] + Malonyl-[acyl-carrier protein] <=> Ultra-long-chain mono-unsaturated 3-oxo-fatty acyl-[acyl-carrier protein]. Ultra-long-chain mono-unsaturated acyl-[acyl-carrier protein] + Malonyl-[acyl-carrier protein] <=> Ultra-long-chain mono-unsaturated 3-oxo-fatty acyl-[acyl-carrier protein] + CO2 + Acyl-carrier protein (R13266, EC 2.3.1.293). Catalysed by meromycolic acid 3-oxoacyl-[acyl-carrier protein] synthase I: MGALJ_21310.
  Ultra-long-chain mono-unsaturated 3-oxo-fatty acyl-[acyl-carrier protein] <=> Ultra-long-chain mono-unsaturated (3R)-3-hydroxyacyl-[acyl-carrier protein]. Ultra-long-chain mono-unsaturated (3R)-3-hydroxyacyl-[acyl-carrier protein] + NADP+ <=> Ultra-long-chain mono-unsaturated 3-oxo-fatty acyl-[acyl-carrier protein] + NADPH + H+ (R13267, EC 1.1.1.-). Catalysed by meromycolic acid 3-oxoacyl-[acyl-carrier protein] reductase: fabG_4 (MGALJ_12560).
  Ultra-long-chain mono-unsaturated (3R)-3-hydroxyacyl-[acyl-carrier protein] <=> Ultra-long-chain mono-unsaturated trans-2-enoyl-[acyl-carrier protein]. Ultra-long-chain mono-unsaturated (3R)-3-hydroxyacyl-[acyl-carrier protein] <=> Ultra-long-chain mono-unsaturated trans-2-enoyl-[acyl-carrier protein] + H2O (R13268, EC 4.2.1.-). Catalysed by meromycolic acid (3R)-3-hydroxyacyl-[acyl-carrier protein] dehydratase HadA: MGALJ_53970; meromycolic acid (3R)-3-hydroxyacyl-[acyl-carrier protein] dehydratase HadB: hadB (MGALJ_53980); meromycolic acid (3R)-3-hydroxyacyl-[acyl-carrier protein] dehydratase HadAB: MGALJ_41840.
  Ultra-long-chain mono-unsaturated trans-2-enoyl-[acyl-carrier protein] <=> Ultra-long-chain mono-unsaturated acyl-[acyl-carrier protein]. Ultra-long-chain mono-unsaturated acyl-[acyl-carrier protein] + NAD+ <=> Ultra-long-chain mono-unsaturated trans-2-enoyl-[acyl-carrier protein] + NADH + H+ (R13269, EC 1.3.1.118). Catalysed by meromycolic acid enoyl-[acyl-carrier protein] reductase: inhA (MGALJ_12570).
  Ultra-long-chain di-unsaturated acyl-[acyl-carrier protein] + Malonyl-[acyl-carrier protein] <=> Ultra-long-chain di-unsaturated 3-oxo-fatty acyl-[acyl-carrier protein]. Ultra-long-chain di-unsaturated acyl-[acyl-carrier protein] + Malonyl-[acyl-carrier protein] <=> Ultra-long-chain di-unsaturated 3-oxo-fatty acyl-[acyl-carrier protein] + CO2 + Acyl-carrier protein (R13270, EC 2.3.1.294). Catalysed by meromycolic acid 3-oxoacyl-[acyl-carrier protein] synthase II: MGALJ_21320, MGALJ_52620.
  Ultra-long-chain di-unsaturated 3-oxo-fatty acyl-[acyl-carrier protein] <=> Ultra-long-chain di-unsaturated (3R)-3-hydroxyacyl-[acyl-carrier protein]. Ultra-long-chain di-unsaturated (3R)-3-hydroxyacyl-[acyl-carrier protein] + NADP+ <=> Ultra-long-chain di-unsaturated 3-oxo-fatty acyl-[acyl-carrier protein] + NADPH + H+ (R13271, EC 1.1.1.-). Catalysed by meromycolic acid 3-oxoacyl-[acyl-carrier protein] reductase: fabG_4.
  Ultra-long-chain di-unsaturated (3R)-3-hydroxyacyl-[acyl-carrier protein] <=> Ultra-long-chain di-unsaturated trans-2-enoyl-[acyl-carrier protein]. Ultra-long-chain di-unsaturated (3R)-3-hydroxyacyl-[acyl-carrier protein] <=> Ultra-long-chain di-unsaturated trans-2-enoyl-[acyl-carrier protein] + H2O (R13272, EC 4.2.1.-). Catalysed by meromycolic acid (3R)-3-hydroxyacyl-[acyl-carrier protein] dehydratase HadB: hadB; meromycolic acid (3R)-3-hydroxyacyl-[acyl-carrier protein] dehydratase HadC: MGALJ_53990; meromycolic acid (3R)-3-hydroxyacyl-[acyl-carrier protein] dehydratase HadD: MGALJ_50880.
  Ultra-long-chain di-unsaturated trans-2-enoyl-[acyl-carrier protein] <=> Ultra-long-chain di-unsaturated acyl-[acyl-carrier protein]. Ultra-long-chain di-unsaturated acyl-[acyl-carrier protein] + NAD+ <=> Ultra-long-chain di-unsaturated trans-2-enoyl-[acyl-carrier protein] + NADH + H+ (R13273, EC 1.3.1.118). Catalysed by meromycolic acid enoyl-[acyl-carrier protein] reductase: inhA.
  Acetyl-CoA <=> Malonyl-CoA. ATP + Acetyl-CoA + HCO3- <=> ADP + Orthophosphate + Malonyl-CoA (R00742, EC 6.4.1.2). Catalysed by acetyl-CoA carboxylase biotin carboxyl carrier protein: MGALJ_58260; acetyl-CoA/propionyl-CoA/long-chain acyl-CoA carboxylase, biotin carboxylase, biotin carboxyl carrier protein: MGALJ_57550; acetyl-CoA/propionyl-CoA carboxylase carboxyl transferase subunit: MGALJ_21330.
  Acetaldehyde <=> Acetate. Acetaldehyde + NAD+ + H2O <=> Acetate + NADH + H+ (R00710, EC 1.2.1.3). Catalysed by aldehyde dehydrogenase (NAD+): MGALJ_02600, aldA_1 (MGALJ_02980), aldA_2 (MGALJ_03530), MGALJ_06480, MGALJ_06990, MGALJ_17880, dhaS (MGALJ_22400), MGALJ_25260, MGALJ_30140, MGALJ_30710, MGALJ_32070, MGALJ_32730, MGALJ_34780, MGALJ_37060, MGALJ_46110, MGALJ_47250, MGALJ_59900.
  Acetate <=> Acetyl-CoA. ATP + Acetate + CoA <=> AMP + Diphosphate + Acetyl-CoA (R00235, EC 6.2.1.1). Catalysed by acetyl-CoA synthetase: acsA (MGALJ_01470), MGALJ_39690.
  Propanoyl-CoA + Acetyl-CoA <=> 2-Methylacetoacetyl-CoA. Propanoyl-CoA + Acetyl-CoA <=> CoA + 2-Methylacetoacetyl-CoA (R00927, EC 2.3.1.16). Catalysed by acetyl-CoA acyltransferase: fadA5, fadA6, MGALJ_11020, MGALJ_25880, MGALJ_29580, ltp1_1, ltp1_2.
  cis-beta-D-Glucosyl-2-hydroxycinnamate <=> cis-2-Hydroxycinnamate. cis-beta-D-Glucosyl-2-hydroxycinnamate + H2O <=> cis-2-Hydroxycinnamate + D-Glucose (R04998, EC 3.2.1.21). Catalysed by beta-glucosidase: MGALJ_40670.
  Acetaldehyde <=> Acetate. Acetaldehyde + NADP+ + H2O <=> Acetate + NADPH + H+ (R00711, EC 1.2.1.-). Catalysed by aldehyde dehydrogenase: MGALJ_39710, MGALJ_50430.
  Malonyl-CoA <=> Dodecanoyl-[acyl-carrier protein]. Malonyl-CoA + Acetyl-CoA <=> Dodecanoyl-[acyl-carrier protein] (R11671). Catalysed by 3-oxoacyl-[acyl-carrier protein] reductase: MGALJ_02440, MGALJ_02710, MGALJ_03210, MGALJ_03220, fabG_3 (MGALJ_04190), MGALJ_05600, MGALJ_12100, MGALJ_15510, MGALJ_21580, MGALJ_25760, MGALJ_25910, MGALJ_26160, MGALJ_30280, MGALJ_31750, MGALJ_32670, MGALJ_32710, MGALJ_32790, fabG_7 (MGALJ_47380); [acyl-carrier-protein] S-malonyltransferase: fabD, fabD2.
  Pyruvate <=> Phosphoenolpyruvate. ATP + Pyruvate + H2O <=> AMP + Phosphoenolpyruvate + Orthophosphate (R00199, EC 2.7.9.2). Catalysed by pyruvate, water dikinase: ppsA_1 (MGALJ_01680).
  Pyruvate <=> Phosphoenolpyruvate. ATP + Pyruvate <=> ADP + Phosphoenolpyruvate (R00200, EC 2.7.1.40). Catalysed by pyruvate kinase: pyk (MGALJ_19990).
  Pyruvate <=> Acetyl-CoA. Pyruvate + CoA + NAD+ <=> Acetyl-CoA + CO2 + NADH + H+ (R00209, EC 1.2.1.104). Catalysed by pyruvate dehydrogenase E1 component subunit alpha: pdhA (MGALJ_01460); pyruvate dehydrogenase E1 component subunit beta: acoB (MGALJ_01450); pyruvate dehydrogenase E1 component: aceE (MGALJ_21270); dihydrolipoyl dehydrogenase: lpdA; pyruvate dehydrogenase E2 component (dihydrolipoyllysine-residue acetyltransferase): MGALJ_01440, MGALJ_20810.
  Pyruvate <=> Acetyl-CoA. 2 Reduced ferredoxin + Acetyl-CoA + CO2 + 2 H+ <=> 2 Oxidized ferredoxin + Pyruvate + CoA (R01196, EC 1.2.7.11). Catalysed by 2-oxoglutarate/2-oxoacid ferredoxin oxidoreductase subunit alpha: MGALJ_23470; 2-oxoglutarate/2-oxoacid ferredoxin oxidoreductase subunit beta: orB (MGALJ_23460).
  Oxaloacetate <=> Phosphoenolpyruvate. GTP + Oxaloacetate <=> GDP + Phosphoenolpyruvate + CO2 (R00431, EC 4.1.1.32). Catalysed by phosphoenolpyruvate carboxykinase (GTP): pckG (MGALJ_47030).
  Oxaloacetate <=> Phosphoenolpyruvate. ITP + Oxaloacetate <=> IDP + Phosphoenolpyruvate + CO2 (R00726, EC 4.1.1.32). Catalysed by phosphoenolpyruvate carboxykinase (GTP): pckG.
  Sinapyl alcohol <=> Syringyl lignin (R03919, EC 1.11.1.21). Catalysed by catalase-peroxidase: katG2 (MGALJ_15610).
  3,4-Dihydroxy-L-phenylalanine <=> Dopamine. 3,4-Dihydroxy-L-phenylalanine <=> Dopamine + CO2 (R02080, EC 4.1.1.28). Catalysed by aromatic-L-amino-acid/L-tryptophan decarboxylase: MGALJ_15870.
  Dopamine <=> 3,4-Dihydroxyphenylacetaldehyde. Dopamine + H2O + Oxygen <=> 3,4-Dihydroxyphenylacetaldehyde + Ammonia + Hydrogen peroxide (R04300, EC 1.4.3.21, 1.4.3.4). Catalysed by monoamine oxidase: MGALJ_40770, MGALJ_53560, MGALJ_59030; primary-amine oxidase: MGALJ_14860.
  L-Tyrosine <=> 3-(4-Hydroxyphenyl)pyruvate. L-Tyrosine + 2-Oxoglutarate <=> 3-(4-Hydroxyphenyl)pyruvate + L-Glutamate (R00734, EC 2.6.1.9). Catalysed by histidinol-phosphate aminotransferase: hisC, MGALJ_21160, pat, MGALJ_55420.
  L-Tyrosine <=> Tyramine. L-Tyrosine <=> Tyramine + CO2 (R00736, EC 4.1.1.28). Catalysed by aromatic-L-amino-acid/L-tryptophan decarboxylase: MGALJ_15870.
  Coniferyl alcohol <=> Guaiacyl lignin (R02596, EC 1.11.1.21). Catalysed by catalase-peroxidase: katG2.
  4-Coumaryl alcohol <=> p-Hydroxyphenyl lignin (R04007, EC 1.11.1.21). Catalysed by catalase-peroxidase: katG2.
  all-trans-Neurosporene <=> beta-Zeacarotene (R04801, EC 5.5.1.19). Catalysed by lycopene beta-cyclase: lcyB.
  Isopentenyl diphosphate + Geranyl diphosphate <=> 2-cis,6-trans-Farnesyl diphosphate. Geranyl diphosphate + Isopentenyl diphosphate <=> 2-cis,6-trans-Farnesyl diphosphate + Diphosphate (R08528, EC 2.5.1.68). Catalysed by short-chain Z-isoprenyl diphosphate synthase: MGALJ_31440.
  2-cis,6-trans-Farnesyl diphosphate <=> trans,octacis-Decaprenyl diphosphate. 2-cis,6-trans-Farnesyl diphosphate + 7 Isopentenyl diphosphate <=> trans,octacis-Decaprenyl diphosphate + 7 Diphosphate (R09244, EC 2.5.1.86). Catalysed by trans,polycis-decaprenyl diphosphate synthase: uppS_1 (MGALJ_22030).
  Dimethylallyl diphosphate <=> tRNA containing 6-isopentenyladenosine. Dimethylallyl diphosphate + tRNA adenine <=> Diphosphate + tRNA containing 6-isopentenyladenosine (R01122, EC 2.5.1.75). Catalysed by tRNA dimethylallyltransferase: miaA (MGALJ_08900).
  Dimethylallyl diphosphate <=> 1-Hydroxy-2-methyl-2-butenyl 4-diphosphate. Dimethylallyl diphosphate + 2 Oxidized ferredoxin + H2O <=> 1-Hydroxy-2-methyl-2-butenyl 4-diphosphate + 2 Reduced ferredoxin + 2 H+ (R08210, EC 1.17.7.4). Catalysed by 4-hydroxy-3-methylbut-2-en-1-yl diphosphate reductase: ispH.
  Menaquinone <=> Menaquinol. Menaquinone + H+ + NADH <=> Menaquinol + NAD+ (R02964, EC 1.6.5.2). Catalysed by NAD(P)H dehydrogenase (quinone): MGALJ_14210.
  2,3-Dihydroxybenzoate <=> Enterochelin. 6 ATP + 3 2,3-Dihydroxybenzoate + 3 L-Serine <=> Enterochelin + 6 AMP + 6 Diphosphate (R07644, EC 6.3.2.14). Catalysed by enterobactin synthetase component D / holo-[acyl-carrier protein] synthase: MGALJ_08170.
  Phylloquinol <=> Phylloquinone. Phylloquinone + NADH + H+ <=> Phylloquinol + NAD+ (R03816, EC 1.6.5.2). Catalysed by NAD(P)H dehydrogenase (quinone): MGALJ_14210.
  Diacetyl <=> (S)-Acetoin. Diacetyl + NADH + H+ <=> (S)-Acetoin + NAD+ (R09078, EC 1.1.1.304). Catalysed by meso-butanediol dehydrogenase / (S,S)-butanediol dehydrogenase / diacetyl reductase: MGALJ_21640.
  L-Valine <=> 3-Methyl-2-oxobutanoic acid. L-Valine + Pyruvate <=> 3-Methyl-2-oxobutanoic acid + L-Alanine (R01215, EC 2.6.1.66). Catalysed by alanine-synthesizing transaminase: MGALJ_48730.
  2-Oxoglutarate <=> Succinyl-CoA. 2 Reduced ferredoxin + Succinyl-CoA + CO2 + 2 H+ <=> 2 Oxidized ferredoxin + 2-Oxoglutarate + CoA (R01197, EC 1.2.7.11, 1.2.7.3). Catalysed by 2-oxoglutarate/2-oxoacid ferredoxin oxidoreductase subunit alpha: MGALJ_23470; 2-oxoglutarate/2-oxoacid ferredoxin oxidoreductase subunit beta: orB.
  2-Oxoglutarate <=> Succinyl-CoA. 2-Oxoglutarate + CoA + NAD+ <=> Succinyl-CoA + CO2 + NADH + H+ (R08549, EC 1.2.1.105). Catalysed by dihydrolipoyl dehydrogenase: lpdA; multifunctional 2-oxoglutarate metabolism enzyme: kgd (MGALJ_28270).
  L-Glutamate <=> 2-Oxoglutarate. 2 L-Glutamate + NADP+ <=> L-Glutamine + 2-Oxoglutarate + NADPH + H+ (R00114, EC 1.4.1.13). Catalysed by glutamate synthase (NADPH) large chain: MGALJ_20010, MGALJ_44730.
  L-Glutamate <=> L-Glutamyl 5-phosphate. ATP + L-Glutamate <=> ADP + L-Glutamyl 5-phosphate (R00239, EC 2.7.2.11). Catalysed by glutamate 5-kinase: proB (MGALJ_23270).
  L-Glutamate <=> N-Acetyl-L-glutamate. Acetyl-CoA + L-Glutamate <=> CoA + N-Acetyl-L-glutamate (R00259, EC 2.3.1.1). Catalysed by amino-acid N-acetyltransferase: MGALJ_08520; glutamate N-acetyltransferase / amino-acid N-acetyltransferase: argJ (MGALJ_18930); N-acetylglutamate synthase: MGALJ_49900.
  N-Acetyl-L-glutamate <=> N-Acetyl-L-glutamate 5-phosphate. ATP + N-Acetyl-L-glutamate <=> ADP + N-Acetyl-L-glutamate 5-phosphate (R02649, EC 2.7.2.8). Catalysed by acetylglutamate kinase: argB (MGALJ_18920).
  Uroporphyrinogen I <=> Coproporphyrinogen I. Uroporphyrinogen I <=> Coproporphyrinogen I + 4 CO2 (R04972, EC 4.1.1.37). Catalysed by uroporphyrinogen decarboxylase: hemE.
  Coproporphyrinogen III <=> Coproporphyrin III. Coproporphyrinogen III + 3 Oxygen <=> Coproporphyrin III + 3 Hydrogen peroxide (R04178, EC 1.3.3.15). Catalysed by protoporphyrinogen/coproporphyrinogen III oxidase: hemG.
  Protoporphyrin <=> Magnesium protoporphyrin. ATP + Protoporphyrin + Magnesium cation + H2O <=> ADP + Orthophosphate + Magnesium protoporphyrin + 2 H+ (R03877, EC 6.6.1.1). Catalysed by magnesium chelatase subunit D: MGALJ_07870; magnesium chelatase subunit I: MGALJ_33970.
  Heme <=> Heme O. Heme + H2O + trans,trans-Farnesyl diphosphate <=> Heme O + Diphosphate (R07411, EC 2.5.1.141). Catalysed by heme o synthase: ctaB (MGALJ_12190).
  Heme <=> Biliverdin-IX-delta. Heme + 3 Reduced acceptor + 3 Oxygen <=> Biliverdin-IX-delta + CO + Fe2+ + 3 Acceptor + 3 H2O (R11816, EC 1.14.99.58). Catalysed by heme oxygenase (biliverdin-IX-beta and delta-forming): MGALJ_45950.
  3-Phospho-D-glycerate <=> 3-Phospho-D-glyceroyl phosphate. ATP + 3-Phospho-D-glycerate <=> ADP + 3-Phospho-D-glyceroyl phosphate (R01512, EC 2.7.2.3). Catalysed by phosphoglycerate kinase: pgk (MGALJ_12020).
  3-Phospho-D-glycerate <=> 3-Phosphonooxypyruvate. 3-Phospho-D-glycerate + NAD+ <=> 3-Phosphonooxypyruvate + NADH + H+ (R01513, EC 1.1.1.95). Catalysed by D-3-phosphoglycerate dehydrogenase / 2-oxoglutarate reductase: MGALJ_03370, serA (MGALJ_05730), serA2 (MGALJ_55290).
  L-Serine <=> Pyruvate. L-Serine <=> Pyruvate + Ammonia (R00220, EC 4.3.1.19). Catalysed by threonine dehydratase: ilvA (MGALJ_12890), MGALJ_16120.
  L-Serine <=> O-Phospho-L-serine. O-Phospho-L-serine + H2O <=> L-Serine + Orthophosphate (R00582, EC 3.1.3.3). Catalysed by phosphoserine phosphatase: serB (MGALJ_05200).
  O-Phospho-L-serine <=> 3-Phosphonooxypyruvate. O-Phospho-L-serine + 2-Oxoglutarate <=> 3-Phosphonooxypyruvate + L-Glutamate (R04173, EC 2.6.1.52). Catalysed by phosphoserine aminotransferase: serC (MGALJ_35590).
  L-Serine <=> L-Cysteine. L-Serine + Hydrogen sulfide <=> L-Cysteine + H2O (R00891, EC 4.2.1.22). Catalysed by cystathionine beta-synthase: MGALJ_31580.
  L-Serine <=> L-Cystathionine. L-Serine + L-Homocysteine <=> L-Cystathionine + H2O (R01290, EC 4.2.1.22). Catalysed by cystathionine beta-synthase: MGALJ_31580.
  L-Cystathionine <=> L-Cysteine. L-Cystathionine + H2O <=> L-Cysteine + Ammonia + 2-Oxobutanoate (R01001, EC 4.4.1.1). Catalysed by cystathionine gamma-lyase: MGALJ_05870.
  L-Homocysteine <=> L-Methionine. 5-Methyltetrahydrofolate + L-Homocysteine <=> Tetrahydrofolate + L-Methionine (R00946, EC 2.1.1.13). Catalysed by 5-methyltetrahydrofolate--homocysteine methyltransferase: MGALJ_14140.
  2-(2'-Methylthio)ethylmalic acid <=> 3-(2'-Methylthio)ethylmalic acid (R08620, EC 4.2.1.170). Catalysed by 3-isopropylmalate/(R)-2-methylmalate dehydratase large subunit: leuC.
  2-Oxo-5-methylthiopentanoic acid <=> Homomethionine. 2-Oxo-5-methylthiopentanoic acid + L-Amino acid <=> Homomethionine + 2-Oxo acid (R08622, EC 2.6.1.-). Catalysed by branched-chain amino acid aminotransferase: ilvE.
  D-Glycerate <=> 2-Phospho-D-glycerate. D-Glycerate + ATP <=> 2-Phospho-D-glycerate + ADP (R08572, EC 2.7.1.165). Catalysed by glycerate 2-kinase: MGALJ_06900.
  2-Phospho-D-glycerate <=> Phosphoenolpyruvate. 2-Phospho-D-glycerate <=> Phosphoenolpyruvate + H2O (R00658, EC 4.2.1.11). Catalysed by enolase 1/2/3: eno (MGALJ_33040).
  2-Phospho-D-glycerate <=> 3-Phospho-D-glycerate (R01518, EC 5.4.2.11). Catalysed by 2,3-bisphosphoglycerate-dependent phosphoglycerate mutase: gpmA (MGALJ_50750).
  Ammonia <=> Carbamoyl phosphate. ATP + Ammonia + HCO3- <=> ADP + Carbamoyl phosphate + H2O (R00150, EC 2.7.2.2). Catalysed by carbamate kinase: arcC (MGALJ_01570).
  Ammonia <=> L-Glutamine. L-Glutamine + H2O <=> L-Glutamate + Ammonia (R00256, EC 3.5.1.2, 6.3.5.5). Catalysed by carbamoyl-phosphate synthase large subunit: carB; carbamoyl-phosphate synthase small subunit: carA; phosphoribosylformylglycinamidine synthase subunit PurQ / glutaminase: purQ (MGALJ_36780).
  L-Proline <=> (S)-1-Pyrroline-5-carboxylate. L-Proline + NAD+ <=> (S)-1-Pyrroline-5-carboxylate + NADH + H+ (R01248, EC 1.5.1.2). Catalysed by pyrroline-5-carboxylate reductase: proC (MGALJ_50840).
  L-Proline <=> (S)-1-Pyrroline-5-carboxylate. L-Proline + NADP+ <=> (S)-1-Pyrroline-5-carboxylate + NADPH + H+ (R01251, EC 1.5.1.2). Catalysed by pyrroline-5-carboxylate reductase: proC.
  L-Proline <=> (S)-1-Pyrroline-5-carboxylate. L-Proline + Quinone <=> (S)-1-Pyrroline-5-carboxylate + Hydroquinone (R01253, EC 1.5.5.2). Catalysed by proline dehydrogenase: MGALJ_28800.
  ATP + Glycerol <=> ADP + sn-Glycerol 3-phosphate (R00847, EC 2.7.1.30). Catalysed by glycerol kinase: glpK (MGALJ_40120).
  Links sn-Glycerol 3-phosphate and Glycerol. sn-Glycerol 3-phosphate + H2O <=> Glycerol + Orthophosphate (R00841, EC 3.1.3.21). Catalysed by glycerol-1-phosphatase: MGALJ_18760.
  Links 1-Acylglycerol and Glycerol. 1-Acylglycerol + H2O <=> Glycerol + Fatty acid (R01351, EC 3.1.1.23). Catalysed by acylglycerol lipase: MGALJ_46660.
  Links D-Glyceraldehyde and D-Glycerate. D-Glyceraldehyde + NAD+ + H2O <=> D-Glycerate + NADH + H+ (R01752, EC 1.2.1.3). Catalysed by aldehyde dehydrogenase (NAD+): MGALJ_02600, aldA_1, aldA_2, MGALJ_06480, MGALJ_06990, MGALJ_17880, dhaS, MGALJ_25260, MGALJ_30140, MGALJ_30710, MGALJ_32070, MGALJ_32730, MGALJ_34780, MGALJ_37060, MGALJ_46110, MGALJ_47250, MGALJ_59900.
  CDP-diacylglycerol <=> Phosphatidylserine. CDP-diacylglycerol + L-Serine <=> CMP + Phosphatidylserine (R01800, EC 2.7.8.8). Catalysed by CDP-diacylglycerol---serine O-phosphatidyltransferase: MGALJ_50120.
  Phosphatidylserine <=> Phosphatidylethanolamine. Phosphatidylserine <=> Phosphatidylethanolamine + CO2 (R02055, EC 4.1.1.65). Catalysed by phosphatidylserine decarboxylase: psd (MGALJ_50130).
  Phosphatidate <=> CDP-diacylglycerol. CTP + Phosphatidate <=> Diphosphate + CDP-diacylglycerol (R01799, EC 2.7.7.41). Catalysed by phosphatidate cytidylyltransferase: MGALJ_01980, cdsA (MGALJ_06950).
  Phosphatidate <=> 1-Acyl-sn-glycerol 3-phosphate. Phosphatidate + CoA <=> 1-Acyl-sn-glycerol 3-phosphate + Acyl-CoA (R02241, EC 2.3.1.51). Catalysed by 1-acyl-sn-glycerol-3-phosphate acyltransferase: MGALJ_20460, MGALJ_31990.
  1,2-Diacyl-sn-glycerol <=> Phosphatidate. ATP + 1,2-Diacyl-sn-glycerol <=> ADP + Phosphatidate (R02240, EC 2.7.1.107). Catalysed by diacylglycerol kinase (ATP): MGALJ_21370.
  Links Triacylglycerol and 1,2-Diacyl-sn-glycerol. Triacylglycerol + CoA <=> 1,2-Diacyl-sn-glycerol + Acyl-CoA (R02251, EC 2.3.1.20). Catalysed by wax synthase / diacylglycerol O-acyltransferase: MGALJ_01100, MGALJ_01560, MGALJ_01690, MGALJ_01700, MGALJ_04780, MGALJ_07360, MGALJ_20960, MGALJ_24530, MGALJ_26110, MGALJ_42170, MGALJ_47140, MGALJ_49460, MGALJ_50990, MGALJ_54820, MGALJ_58070, MGALJ_59520; diacylglycerol O-acyltransferase / trehalose O-mycolyltransferase / mycolyltransferase Ag85: MGALJ_16850, fbpC_2 (MGALJ_22690), MGALJ_44660, MGALJ_45300, MGALJ_45310, MGALJ_53570, fbpB (MGALJ_59480).
  ADP <=> ATP. ATP + NDP <=> ADP + Nucleoside triphosphate (R00331, EC 2.7.4.6). Catalysed by nucleoside-diphosphate kinase: ndk (MGALJ_23320).
  L-Ornithine <=> L-Glutamate 5-semialdehyde. L-Ornithine + 2-Oxoglutarate <=> L-Glutamate 5-semialdehyde + L-Glutamate (R00667, EC 2.6.1.13). Catalysed by ornithine--oxo-acid transaminase: rocD (MGALJ_54650).
  L-Glutamate 5-semialdehyde <=> L-Glutamyl 5-phosphate. L-Glutamate 5-semialdehyde + Orthophosphate + NADP+ <=> L-Glutamyl 5-phosphate + NADPH + H+ (R03313, EC 1.2.1.41). Catalysed by glutamate-5-semialdehyde dehydrogenase: proA (MGALJ_23160).
  N-Acetyl-L-glutamate 5-semialdehyde <=> N-Acetyl-L-glutamate 5-phosphate. N-Acetyl-L-glutamate 5-semialdehyde + Orthophosphate + NADP+ <=> N-Acetyl-L-glutamate 5-phosphate + NADPH + H+ (R03443, EC 1.2.1.38). Catalysed by N-acetyl-gamma-glutamyl-phosphate reductase: argC (MGALJ_18940).
  N-Methylputrescine <=> 1-Methylpyrrolinium. N-Methylputrescine + Oxygen + H+ <=> 1-Methylpyrrolinium + Hydrogen peroxide + Ammonia (R04027, EC 1.4.3.21). Catalysed by primary-amine oxidase: MGALJ_14860.
  sn-Glycerol 3-phosphate <=> Glycerone phosphate. sn-Glycerol 3-phosphate + NAD+ <=> Glycerone phosphate + NADH + H+ (R00842, EC 1.1.1.94). Catalysed by glycerol-3-phosphate dehydrogenase (NAD(P)+): gpsA (MGALJ_05860), gpsA2 (MGALJ_52240).
  sn-Glycerol 3-phosphate <=> Glycerone phosphate. sn-Glycerol 3-phosphate + NADP+ <=> Glycerone phosphate + NADPH + H+ (R00844, EC 1.1.1.94). Catalysed by glycerol-3-phosphate dehydrogenase (NAD(P)+): gpsA, gpsA2.
  sn-Glycerol 3-phosphate <=> Glycerone phosphate. sn-Glycerol 3-phosphate + FAD <=> Glycerone phosphate + FADH2 (R00848, EC 1.1.5.3). Catalysed by glycerol-3-phosphate dehydrogenase: glpD1 (MGALJ_21340), glpD2 (MGALJ_57220).
  sn-Glycerol 3-phosphate <=> 1-Acyl-sn-glycerol 3-phosphate. sn-Glycerol 3-phosphate + Acyl-CoA <=> 1-Acyl-sn-glycerol 3-phosphate + CoA (R00851, EC 2.3.1.15). Catalysed by glycerol-3-phosphate O-acyltransferase: MGALJ_24510.
  D-Ribulose 5-phosphate <=> D-Xylulose 5-phosphate (R01529, EC 5.1.3.1). Catalysed by ribulose-phosphate 3-epimerase: rpe (MGALJ_11800).
